AGORA2 Salmonella enterica subsp enterica serovar Agona str 35 H 08: Steroid metabolism
Organism: Salmonella enterica subsp enterica serovar Agona str 35 H 08
4 reactions and 6 genes.

- 25(S)-trihydroxycoprostanoyl-CoA + NAD+ ⇌ 3a,7a-Dihydroxy-5b-24-oxocholestanoyl-CoA + H+ + NADH in the cytosol. 3alpha,7alpha,24-trihydroxy-5beta-cholestanoyl-CoA oxidoreductase (NAD), encoded by SA35_RS21355 or SA35_RS26250.
- H2O + cholesterol ester ⇌ R total 2 position + cholesterol + H+ in the cytosol. cholesterol ester acylhydrolase, encoded by WP_000210991.1.
- 11-deoxycorticosterone ⇌ 20-Hydroxy-3-oxopregn-4-en-21-al in the cytosol. 11-Deoxycorticosterone ketol-isomerase, encoded by SA35_RS08280 or WP_000724126.1.
- 3beta-hydroxyandrost-5-en-17-one 3-sulfate(1-) + H2O → 3beta-hydroxyandrost-5-en-17-one + H+ + sulfate in the cytosol. Steryl-Sulfatase (EC 3.1.6.2), encoded by SA35_RS09490.

Genes: SA35_RS21355, SA35_RS26250, WP_000210991.1, SA35_RS08280, WP_000724126.1, SA35_RS09490